Lactobacillus salivarius strain CCuG44481 (Tjmoutinho/Lactobacillus): genome-scale metabolic model of Ligilactobacillus salivarius
File 1624.64.xml in the GitHub repository Tjmoutinho/Lactobacillus.

The model has 1019 reactions, 1100 metabolites and 475 genes. Metabolites by compartment: cytosol 1014, extracellular 86.
The model file names no subsystems; reactions are grouped by the subsystem or pathway that their identifiers have in BiGG, VMH, KEGG or MetaCyc, so a group may be only a fragment of its pathway.

Subsystems (reactions, genes):
- Reactions with no subsystem: 282, 200
- Transport: 93, 56
- Exchange and demand reactions: 87, 0
- Purine metabolism: 43, 34
- Pyrimidine metabolism: 39, 35
- Porphyrin and chlorophyll metabolism: 24, 2
- Glycolysis / Gluconeogenesis: 22, 29
- Glycine, serine and threonine metabolism: 18, 19
- Fatty acid biosynthesis: 18, 5
- Amino sugar and nucleotide sugar metabolism: 15, 16
- Pentose phosphate pathway: 14, 13
- Arginine and proline metabolism: 12, 10
- Alanine, aspartate and glutamate metabolism: 12, 15
- Galactose metabolism: 12, 12
- Ubiquinone and other terpenoid-quinone biosynthesis: 12, 6
- Pantothenate and CoA biosynthesis: 11, 6
- Cysteine and methionine metabolism: 11, 12
- Glycerophospholipid metabolism: 10, 10
- One carbon pool by folate: 10, 6
- Pyruvate metabolism: 9, 13
- Fructose and mannose metabolism: 9, 11
- Propanoate metabolism: 8, 10
- Pentose and glucuronate interconversions: 8, 10
- Primary bile acid biosynthesis: 8, 4
- Terpenoid backbone biosynthesis: 8, 8
- Nicotinate and nicotinamide metabolism: 8, 7
- Peptidoglycan biosynthesis: 7, 5
- Streptomycin biosynthesis: 7, 8
- Fatty acid elongation: 7, 1
- Lysine biosynthesis: 7, 4
- Vitamin B6 metabolism: 7, 5
- Folate biosynthesis: 7, 3
- Naphthalene degradation: 7, 4
- Starch and sucrose metabolism: 6, 6
- Anthocyanin biosynthesis: 6, 1
- Thiamine metabolism: 6, 5
- Geraniol degradation: 5, 3
- Glutathione metabolism: 4, 4
- Phenylalanine metabolism: 4, 4
- Atrazine degradation: 4, 3
- Valine, leucine and isoleucine degradation: 4, 2
- Steroid biosynthesis: 4, 1
- Retinol metabolism: 4, 4
- Glyoxylate and dicarboxylate metabolism: 4, 3
- Histidine metabolism: 4, 4
- Methane metabolism: 3, 5
- alpha-Linolenic acid metabolism: 3, 1
- Glycerolipid metabolism: 3, 5
- Taurine and hypotaurine metabolism: 3, 4
- Fatty Acid Degradation: 3, 4
- D-Alanine metabolism: 3, 3
- Phenylalanine, tyrosine and tryptophan biosynthesis: 3, 3
- Drug metabolism - cytochrome P450: 3, 3
- Tryptophan metabolism: 3, 2
- D-Glutamine and D-glutamate metabolism: 3, 3
- Sphingolipid metabolism: 2, 2
- Limonene and pinene degradation: 2, 1
- glycerol-3-phosphate to cytochrome bo oxidase electron transfer: 2, 1
- beta-Alanine metabolism: 2, 2
- Ascorbate and aldarate metabolism: 2, 2
- Inositol phosphate metabolism: 2, 1
- Riboflavin metabolism: 2, 1
- Carbon fixation in photosynthetic organisms: 2, 2
- Aminobenzoate degradation: 2, 2
- Ether lipid metabolism: 2, 1
- superpathway of chorismate metabolism: 2, 1
- Polycyclic aromatic hydrocarbon degradation: 2, 1
- Lysine degradation: 2, 1
- Chloroalkane and chloroalkene degradation: 2, 3
- Carotenoid biosynthesis: 2, 4
- Glycosphingolipid biosynthesis - ganglio series: 2, 3
- Drug metabolism - other enzymes: 2, 2
- Tyrosine metabolism: 2, 5
- Benzoate degradation: 1, 1
- S-adenosyl-L-methionine cycle I: 1, 1
- (aminomethyl)phosphonate degradation: 1, 1
- Phosphonate and phosphinate metabolism: 1, 1
- 2-deoxy-D-glucose 6-phosphate degradation: 1, 1
- pyruvate fermentation to opines: 1, 1
- L-proline biosynthesis II (from arginine): 1, 2
- poly(ribitol phosphate) wall teichoic acid biosynthesis I (B. subtilis): 1, 1
- fructan biosynthesis: 1, 1
- glycerol degradation I: 1, 3
- citrate lyase activation: 1, 1
- Butirosin and neomycin biosynthesis: 1, 1
- Clavulanic acid biosynthesis: 1, 2
- acetyl-CoA fermentation to butanoate II: 1, 1
- Synthesis and degradation of ketone bodies: 1, 1
- Lipoic acid metabolism: 1, 1
- succinoglycan biosynthesis: 1, 1
- Flavone and flavonol biosynthesis: 1, 1
- Butanoate metabolism: 1, 1
- rubber biosynthesis: 1, 1
- Nitrogen metabolism: 1, 1
- sophoraflavanone G biosynthesis: 1, 1
- glycerol degradation V: 1, 3
- heterolactic fermentation: 1, 1
- ATP biosynthesis: 1, 5
- Citrate cycle (TCA cycle): 1, 1
- Lipopolysaccharide biosynthesis: 1, 1
- superpathway of methylglyoxal degradation: 1, 3
- aerobic respiration I (cytochrome c): 1, 3
- lactose degradation II: 1, 2
- Toluene degradation: 1, 1
- Cyanoamino acid metabolism: 1, 1
- Metabolism of xenobiotics by cytochrome P450: 1, 3
- L-methionine salvage from L-homocysteine: 1, 1
- L-lysine biosynthesis V: 1, 1
- Styrene degradation: 1, 1
- C5-Branched dibasic acid metabolism: 1, 1
- sedoheptulose bisphosphate bypass: 1, 3
- Polyketide sugar unit biosynthesis: 1, 1
- pentose phosphate pathway (oxidative branch) I: 1, 1
- 2'-deoxymugineic acid phytosiderophore biosynthesis: 1, 1
- superpathway of pentose and pentitol degradation: 1, 1
- superpathway of ergosterol biosynthesis I: 1, 0
- enterobacterial common antigen biosynthesis: 1, 0
- L-leucine degradation I: 1, 0
- L-isoleucine degradation I: 1, 0

Biomass reaction GramPositiveBiomass auto biomass: 41.2914 ATP + 0.00793966 NAD + 0.00793966 NADP + 0.00793966 CoA + 0.00793966 FAD + 0.00793966 Pyridoxal phosphate + 0.00793966 S-Adenosyl-L-methionine + 0.261005 L-Glutamate + 0.00793966 Heme + 0.00793966 Mn2+ + 0.409331 Glycine + 0.00793966 Zn2+ + 0.267561 L-Alanine + 0.0424026 GTP + 0.323695 L-Lysine + 0.148326 L-Aspartate + 0.00793966 GSH + 0.00793966 Sulfate + 0.193398 L-Arginine + 0.0261242 CTP + 0.261005 L-Glutamine + 0.216753 L-Serine + 0.00793966 TPP + 0.00793966 Cu2+ + 0.113498 L-Methionine + 0.0282247 UTP + 0.00793966 Ca2+ + 0.0544956 L-Tryptophan + 0.176189 L-Phenylalanine + 41.257 H+ + 0.11104 L-Tyrosine + 0.056954 L-Cysteine + 0.00793966 Tetrahydrofolate + 0.00793966 Cl- + 0.34746 L-Leucine + 0.0180944 dATP + 0.00793966 Putrescine + 0.0819482 L-Histidine + 0.161028 L-Proline + 0.148326 L-Asparagine + 0.00793966 Co2+ + 0.307716 L-Valine + 0.186842 L-Threonine + 0.00793966 Calomide + 0.00793966 10-Formyltetrahydrofolate + 0.00793966 K+ + 0.00793966 Riboflavin + 0.00878379 dGTP + 0.00793966 Mg + 0.00793966 Spermidine + 0.270429 L-Isoleucine + 0.00793966 5-Methyltetrahydrofolate + 0.00878379 dCTP + 0.0180944 TTP + 0.00793966 Siroheme + 0.00180606 Bactoprenyl diphosphate + 0.00793966 Fe2+ + 0.00793966 fe3 + 0.00180606 tcam + 0.00793966 ACP + 0.00793966 2-Demethylmenaquinone 8 + 0.00793966 Menaquinone 8 + 0.00858713 phosphatidylethanolamine dioctadecanoyl + 0.00858713 Phosphatidylglycerol dioctadecanoyl + 0.00793966 Ubiquinone-8 + 0.00180606 Peptidoglycan polymer (n subunits) + 0.00180606 glycerol teichoic acid (n=45), linked, unsubstituted + 0.00180606 glycerol teichoic acid (n=45), linked, D-ala substituted + 0.00180606 glycerol teichoic acid (n=45), linked, glucose substituted + 0.00858713 Diisoheptadecanoylphosphatidylethanolamine + 0.00858713 Dianteisoheptadecanoylphosphatidylethanolamine + 0.00858713 Diisoheptadecanoylphosphatidylglycerol + 0.00858713 Dianteisoheptadecanoylphosphatidylglycerol + 0.00180606 Stearoyllipoteichoic acid (n=24), linked, unsubstituted + 0.00180606 Isoheptadecanoyllipoteichoic acid (n=24), linked, unsubstituted + 0.00180606 Anteisoheptadecanoyllipoteichoic acid (n=24), linked, unsubstituted + 0.00180606 Stearoyllipoteichoic acid (n=24), linked, glucose substituted + 0.00180606 Isoheptadecanoyllipoteichoic acid (n=24), linked, glucose substituted + 0.00180606 Anteisoheptadecanoyllipoteichoic acid (n=24), linked, glucose substituted + 0.00180606 Stearoyllipoteichoic acid (n=24), linked, N-acetyl-D-glucosamine + 0.00180606 Isoheptadecanoyllipoteichoic acid (n=24), linked, N-acetyl-D-glucosamine + 0.00180606 Anteisoheptadecanoyllipoteichoic acid (n=24), linked, N-acetyl-D-glucosamine + 0.00180606 Stearoyllipoteichoic acid (n=24), linked, D-alanine substituted + 0.00180606 Isoheptadecanoyllipoteichoic acid (n=24), linked, D-alanine substituted + 0.00180606 Anteisoheptadecanoyllipoteichoic acid (n=24), linked, D-alanine substituted + 0.00858713 Stearoylcardiolipin (B. subtilis) + 0.00858713 Isoheptadecanoylcardiolipin (B. subtilis) + 0.00858713 Anteisoheptadecanoylcardiolipin (B. subtilis) + Protein biosynthesis + DNA replication + RNA transcription => 45.354 H2O + 41.257 ADP + 41.2491 Phosphate + 0.184903 PPi + 0.00793966 Dimethylbenzimidazole + 0.00793966 Cobinamide + Biomass + 0.00793966 apo-ACP + 0.00722423 Peptidoglycan polymer (n-1 subunits)